Transport, Inner Membrane in Escherichia coli str. K-12 substr. MG1655 (part 3 of 3)
Subsystem of eciML1515_PRESTO (HanhanXioyoge/ECOMAP), a genome-scale metabolic model of Escherichia coli str. K-12 substr. MG1655. It holds 343 reactions and 216 genes.
The model file names no subsystems; reactions are grouped by the subsystem or pathway that their identifiers have in BiGG, VMH, KEGG or MetaCyc, so a group may be only a fragment of its pathway.

216. (S)-Propane-1,2-diol facilitated transport (periplasm) (12PPDStpp)
   (S)-Propane-1,2-diol [periplasm] => (S)-Propane-1,2-diol [cytosol]

217. (S)-Propane-1,2-diol facilitated transport (periplasm) (reversible) (12PPDStpp_REV)
   (S)-Propane-1,2-diol [cytosol] => (S)-Propane-1,2-diol [periplasm]

218. P-aminobenzoyl glutamate:H+ symporter (4ABZGLUtr)
   4-aminobenzoyl-glutamate [periplasm] + H+ [periplasm] + 0.586389 prot_P46133 [cytosol] => 4-aminobenzoyl-glutamate [cytosol] + H+ [cytosol]
   Genes: abgT [b1336]

219. P-aminobenzoyl glutamate:H+ symporter (reversible) (4ABZGLUtr_REV)
   4-aminobenzoyl-glutamate [cytosol] + H+ [cytosol] + 0.586389 prot_P46133 [cytosol] => 4-aminobenzoyl-glutamate [periplasm] + H+ [periplasm]
   Genes: abgT [b1336]

220. 5-Dehydro-D-gluconate transport via proton symport, reversible (periplasm) (5DGLCNt2rpp)
   5-Dehydro-D-gluconate [periplasm] + H+ [periplasm] + 0.491891 prot_P39344 [cytosol] => 5-Dehydro-D-gluconate [cytosol] + H+ [cytosol]
   Genes: idnT [b4265]

221. 5-Dehydro-D-gluconate transport via proton symport, reversible (periplasm) (reversible) (5DGLCNt2rpp_REV)
   5-Dehydro-D-gluconate [cytosol] + H+ [cytosol] + 0.491891 prot_P39344 [cytosol] => 5-Dehydro-D-gluconate [periplasm] + H+ [periplasm]
   Genes: idnT [b4265]

222. 4-aminobutyrate transport in via proton symport (periplasm) (ABUTt2pp)
   4-Aminobutanoate [periplasm] + H+ [periplasm] + 0.545726 prot_P25527 [cytosol] => 4-Aminobutanoate [cytosol] + H+ [cytosol]
   Genes: gabP [b2663]

223. 4-aminobutyrate/glutamate antiport (periplasm) (GLUABUTt7pp)
   4-Aminobutanoate [cytosol] + L-Glutamate [periplasm] + 0.588429 prot_P63235 [cytosol] => 4-Aminobutanoate [periplasm] + L-Glutamate [cytosol]
   Genes: gadC [b1492]

224. 4-aminobutyrate/glutamate antiport (periplasm) (reversible) (GLUABUTt7pp_REV)
   4-Aminobutanoate [periplasm] + L-Glutamate [cytosol] + 0.588429 prot_P63235 [cytosol] => 4-Aminobutanoate [cytosol] + L-Glutamate [periplasm]
   Genes: gadC [b1492]

225. L-glutamate transport via ABC system (periplasm) (GLUabcpp), EC 3.6.3.21
   ATP [cytosol] + L-Glutamate [periplasm] + H2O [cytosol] + 0.77994 prot_P0AAG3 [cytosol] + 0.364431 prot_P0AER5 [cytosol] + 0.402286 prot_P0AER3 [cytosol] + 0.488834 prot_P37902 [cytosol] => ADP [cytosol] + L-Glutamate [cytosol] + H+ [cytosol] + Phosphate [cytosol]
   Genes: gltK [b0653] and gltI [b0655] and gltJ [b0654] and gltL [b0652]

226. L-glutamate transport via proton symport, reversible (periplasm) (reversible) (GLUt2rpp_REV)
   L-Glutamate [cytosol] + H+ [cytosol] + 0.503835 prot_P21345 [cytosol] => L-Glutamate [periplasm] + H+ [periplasm]
   Genes: gltP [b4077]

227. L-glutamate transport via proton symport, reversible (periplasm) (GLUt2rpp)
   L-Glutamate [periplasm] + H+ [periplasm] + 0.503835 prot_P21345 [cytosol] => L-Glutamate [cytosol] + H+ [cytosol]
   Genes: gltP [b4077]

228. Na+/glutamate symport (periplasm) (GLUt4pp)
   L-Glutamate [periplasm] + Sodium [periplasm] + 0.453259 prot_P0AER8 [cytosol] => L-Glutamate [cytosol] + Sodium [cytosol]
   Genes: gltS [b3653]

229. Acetoacetate transport via proton symport  (periplasm) (ACACt2pp)
   Acetoacetate [periplasm] + H+ [periplasm] + 0.507778 prot_P76460 [cytosol] => Acetoacetate [cytosol] + H+ [cytosol]
   Genes: atoE [b2223]

230. Acetoacetate transport via proton symport  (periplasm) (reversible) (ACACt2pp_REV)
   Acetoacetate [cytosol] + H+ [cytosol] + 0.507778 prot_P76460 [cytosol] => Acetoacetate [periplasm] + H+ [periplasm]
   Genes: atoE [b2223]

231. Acetaldehyde reversible transport (periplasm) (ACALDtpp)
   Acetaldehyde [periplasm] => Acetaldehyde [cytosol]

232. Acetaldehyde reversible transport (periplasm) (reversible) (ACALDtpp_REV)
   Acetaldehyde [cytosol] => Acetaldehyde [periplasm]

233. Acetate reversible transport via proton symport (periplasm) (ACt2rpp)
   Acetate [periplasm] + H+ [periplasm] + 0.214434 prot_P0AC98 [cytosol] => Acetate [cytosol] + H+ [cytosol]
   Genes: satP [b0010]

234. Acetate reversible transport via proton symport (periplasm) (reversible) (ACt2rpp_REV)
   Acetate [cytosol] + H+ [cytosol] + 0.177218 prot_P0AC98 [cytosol] => Acetate [periplasm] + H+ [periplasm]
   Genes: satP [b0010]

235. Na+/Acetate symport (periplasm) (ACt4pp)
   Acetate [periplasm] + Sodium [periplasm] + 0.632447 prot_P32705 [cytosol] => Acetate [cytosol] + Sodium [cytosol]
   Genes: actP [b4067]

236. Adenosine transport in via proton symport (periplasm) (ADNt2pp_copy2)
   Adenosine [periplasm] + H+ [periplasm] + 0.492949 prot_P45562 [cytosol] => Adenosine [cytosol] + H+ [cytosol]
   Genes: xapB [b2406]

237. Adenosine transport in via proton symport (periplasm) (reversible) (ADNt2pp_copy2_REV)
   Adenosine [cytosol] + H+ [cytosol] + 0.492949 prot_P45562 [cytosol] => Adenosine [periplasm] + H+ [periplasm]
   Genes: xapB [b2406]

238. Autoinducer-2 ABC transporter (AI2abcpp)
   ATP [cytosol] + H2O [cytosol] + (2R,4S)-2-methyl-2,3,3,4-tetrahydroxytetrahydrofuran [periplasm] + 2.38054 prot_P77257 [cytosol] + 0.77605 prot_P77672 [cytosol] + 0.734705 prot_P0AFS1 [cytosol] + 0.782234 prot_P76142 [cytosol] => ADP [cytosol] + H+ [cytosol] + (2R,4S)-2-methyl-2,3,3,4-tetrahydroxytetrahydrofuran [cytosol] + Phosphate [cytosol]
   Genes: lsrB [b1516] and lsrA [b1513] and lsrD [b1515] and lsrC [b1514]

239. Quorum signal AI-2 exporter (AI2tpp)
   (2R,4S)-2-methyl-2,3,3,4-tetrahydroxytetrahydrofuran [cytosol] + 0.4011 prot_P0AFS5 [cytosol] => (2R,4S)-2-methyl-2,3,3,4-tetrahydroxytetrahydrofuran [periplasm]
   Genes: tqsA [b1601]

240. 2-oxoglutarate reversible transport via symport (periplasm) (AKGt2rpp)
   2-Oxoglutarate [periplasm] + H+ [periplasm] + 0.502692 prot_P0AEX3 [cytosol] => 2-Oxoglutarate [cytosol] + H+ [cytosol]
   Genes: kgtP [b2587]

241. 2-oxoglutarate reversible transport via symport (periplasm) (reversible) (AKGt2rpp_REV)
   2-Oxoglutarate [cytosol] + H+ [cytosol] + 0.502692 prot_P0AEX3 [cytosol] => 2-Oxoglutarate [periplasm] + H+ [periplasm]
   Genes: kgtP [b2587]

242. L-alanine transport via ABC system (periplasm) (ALAabcpp)
   L-Alanine [periplasm] + ATP [cytosol] + H2O [cytosol] + 1.1476 prot_P22731 [cytosol] + 1.23994 prot_P0A9S7 [cytosol] + 2.01818 prot_P22729 [cytosol] + 1.43862 prot_P0AEX7 [cytosol] + 1.70443 prot_P0AD96 [cytosol] => ADP [cytosol] + L-Alanine [cytosol] + H+ [cytosol] + Phosphate [cytosol]
   Genes: livF [b3454] and livM [b3456] and livG [b3455] and livJ [b3460] and livH [b3457]

243. L-alanine export via facilited diffusion (ALAtpp)
   L-Alanine [cytosol] => L-Alanine [periplasm]
   Genes: alaE [b2670]

244. L-alanine transport in via sodium symport (periplasm) (ALAt4pp)
   L-Alanine [periplasm] + Sodium [periplasm] + 0.551955 prot_P30143 [cytosol] => L-Alanine [cytosol] + Sodium [cytosol]
   Genes: yaaJ [b0007]

245. Allantoin transport in via proton symport (periplasm) (ALLTNt2rpp)
   Allantoin [periplasm] + H+ [periplasm] + 0.560427 prot_P75712 [cytosol] => Allantoin [cytosol] + H+ [cytosol]
   Genes: allW [b0511]

246. Allantoin transport in via proton symport (periplasm) (reversible) (ALLTNt2rpp_REV)
   Allantoin [cytosol] + H+ [cytosol] + 0.560427 prot_P75712 [cytosol] => Allantoin [periplasm] + H+ [periplasm]
   Genes: allW [b0511]

247. L-arabinose transport via ABC system (periplasm) (ARBabcpp), EC 3.6.3.17
   L-Arabinose [periplasm] + ATP [cytosol] + H2O [cytosol] + 1.49094 prot_P0AAF3 [cytosol] + 0.481564 prot_P02924 [cytosol] + 0.927085 prot_P0AE26 [cytosol] => ADP [cytosol] + L-Arabinose [cytosol] + H+ [cytosol] + Phosphate [cytosol]
   Genes: araH [b4460] and araF [b1901] and araG [b1900]

248. L-arabinose transport via proton symport (periplasm) (reversible) (ARBt2rpp_REV)
   L-Arabinose [cytosol] + H+ [cytosol] + 0.552179 prot_P0AE24 [cytosol] => L-Arabinose [periplasm] + H+ [periplasm]
   Genes: araE [b2841]

249. L-arabinose transport via proton symport (periplasm) (ARBt2rpp)
   L-Arabinose [periplasm] + H+ [periplasm] + 0.552179 prot_P0AE24 [cytosol] => L-Arabinose [cytosol] + H+ [cytosol]
   Genes: araE [b2841]

250. L-arabinose transport via proton antiport (periplasm) (ARBt3ipp)
   L-Arabinose [cytosol] + H+ [periplasm] + 0.454466 prot_P31122 [cytosol] => L-Arabinose [periplasm] + H+ [cytosol]
   Genes: ydeA [b1528]

251. Arginine/agmatine antiport (periplasm) (ARGAGMt7pp)
   Agmatine [cytosol] + L-Arginine [periplasm] + 0.500459 prot_P60061 [cytosol] => Agmatine [periplasm] + L-Arginine [cytosol]
   Genes: adiC [b4115]

252. Arginine/agmatine antiport (periplasm) (reversible) (ARGAGMt7pp_REV)
   Agmatine [periplasm] + L-Arginine [cytosol] + 0.500459 prot_P60061 [cytosol] => Agmatine [cytosol] + L-Arginine [periplasm]
   Genes: adiC [b4115]

253. Arginine/ornithine antiporter (periplasm) (ARGORNt7pp)
   L-Arginine [periplasm] + Ornithine [cytosol] + 0.528857 prot_P0AAE5 [cytosol] => L-Arginine [cytosol] + Ornithine [periplasm]
   Genes: ydgI [b1605]

254. Arginine/ornithine antiporter (periplasm) (reversible) (ARGORNt7pp_REV)
   L-Arginine [cytosol] + Ornithine [periplasm] + 0.528857 prot_P0AAE5 [cytosol] => L-Arginine [periplasm] + Ornithine [cytosol]
   Genes: ydgI [b1605]

255. Putrescine/ornithine antiporter (periplasm) (PTRCORNt7pp)
   Ornithine [cytosol] + Putrescine [periplasm] + 0.496741 prot_P0AAF1 [cytosol] => Ornithine [periplasm] + Putrescine [cytosol]
   Genes: potE [b0692]

256. Ornithine transport via ABC system (periplasm) (ORNabcpp), EC 3.6.3.21
   ATP [cytosol] + H2O [cytosol] + Ornithine [periplasm] + 2.18772 prot_P07109 [cytosol] + 1.02579 prot_P0AEU3 [cytosol] + 0.941002 prot_P52094 [cytosol] + 1.06862 prot_P09551 [cytosol] => ADP [cytosol] + H+ [cytosol] + Ornithine [cytosol] + Phosphate [cytosol]
   Genes: hisM [b2307] and hisQ [b2308] and hisP [b2306] and argT [b2310]

257. Putrescine/ornithine antiporter (periplasm) (reversible) (PTRCORNt7pp_REV)
   Ornithine [periplasm] + Putrescine [cytosol] + 0.496741 prot_P0AAF1 [cytosol] => Ornithine [cytosol] + Putrescine [periplasm]
   Genes: potE [b0692]

258. L-arginine transport out via proton antiport (cytoplasm to periplasm) (ARGt3pp)
   L-Arginine [cytosol] + H+ [periplasm] + 0.247607 prot_P11667 [cytosol] => L-Arginine [periplasm] + H+ [cytosol]
   Genes: argO [b2923]

259. L-asparagine reversible transport via proton symport (periplasm) (ASNt2rpp)
   L-Asparagine [periplasm] + H+ [periplasm] + 0.579412 prot_P77610 [cytosol] => L-Asparagine [cytosol] + H+ [cytosol]
   Genes: ansP [b1453]

260. L-asparagine reversible transport via proton symport (periplasm) (reversible) (ASNt2rpp_REV)
   L-Asparagine [cytosol] + H+ [cytosol] + 0.579412 prot_P77610 [cytosol] => L-Asparagine [periplasm] + H+ [periplasm]
   Genes: ansP [b1453]

261. Butyrate transport via proton symport, reversible (periplasm) (BUTt2rpp)
   Butyrate (n-C4:0) [periplasm] + H+ [periplasm] + 0.507778 prot_P76460 [cytosol] => Butyrate (n-C4:0) [cytosol] + H+ [cytosol]
   Genes: atoE [b2223]

262. Butyrate transport via proton symport, reversible (periplasm) (reversible) (BUTt2rpp_REV)
   Butyrate (n-C4:0) [cytosol] + H+ [cytosol] + 0.507778 prot_P76460 [cytosol] => Butyrate (n-C4:0) [periplasm] + H+ [periplasm]
   Genes: atoE [b2223]

263. Choline transport via ABC system (periplasm) (CHLabcpp)
   ATP [cytosol] + Choline [periplasm] + H2O [cytosol] + 0.0958949 prot_P33359 [cytosol] + 0.258764 prot_P33360 [cytosol] + 0.154616 prot_P33361 [cytosol] + 0.122557 prot_P33362 [cytosol] => ADP [cytosol] + Choline [cytosol] + H+ [cytosol] + Phosphate [cytosol]
   Genes: yehX [b2129] and yehW [b2128] and osmF [b2131] and yehY [b2130]

264. Choline transport via proton antiport (periplasm) (CHLt3pp)
   Choline [cytosol] + H+ [periplasm] + 0.255513 prot_P23895 [cytosol] => Choline [periplasm] + H+ [cytosol]
   Genes: emrE [b0543]

265. Citrate transport out via proton antiport (periplasm) (CITt3pp)
   Citrate [cytosol] + H+ [periplasm] => Citrate [periplasm] + H+ [cytosol]

266. Citrate transport via succinate antiport (periplasm) (CITt7pp)
   Citrate [periplasm] + Succinate [cytosol] + 0.567233 prot_P0AE74 [cytosol] => Citrate [cytosol] + Succinate [periplasm]
   Genes: citT [b0612]

267. Succinate transport via diffusion in (periplasm) (SUCCt1pp)
   Succinate [periplasm] <=> Succinate [cytosol]
   Genes: dauA [b1206]

268. Succinate:D-tartrate antiporter (periplasm) (SUCTARTtpp)
   Succinate [cytosol] + D-tartrate [periplasm] + 0.512126 prot_P0ABN9 [cytosol] => Succinate [periplasm] + D-tartrate [cytosol]
   Genes: dcuB [b4123]

269. Succinate:D-tartrate antiporter (periplasm) (reversible) (SUCTARTtpp_REV)
   Succinate [periplasm] + D-tartrate [cytosol] + 0.512126 prot_P0ABN9 [cytosol] => Succinate [cytosol] + D-tartrate [periplasm]
   Genes: dcuB [b4123]

270. Tartrate/succinate antiporter (periplasm) (TARTRt7pp)
   Succinate [cytosol] + L-tartrate [periplasm] + 0.565235 prot_P39414 [cytosol] => Succinate [periplasm] + L-tartrate [cytosol]
   Genes: ttdT [b3063]

271. Tartrate/succinate antiporter (periplasm) (reversible) (TARTRt7pp_REV)
   Succinate [periplasm] + L-tartrate [cytosol] + 0.565235 prot_P39414 [cytosol] => Succinate [cytosol] + L-tartrate [periplasm]
   Genes: ttdT [b3063]

272. D-tartrate transport via proton symport (3 H) (periplasm) (TARTt2_3pp)
   3 H+ [periplasm] + D-tartrate [periplasm] + 0.512126 prot_P0ABN9 [cytosol] => 3 H+ [cytosol] + D-tartrate [cytosol]
   Genes: dcuB [b4123]

273. D-carnitine transport via ABC system (periplasm) (CRNDabcpp)
   ATP [cytosol] + D-Carnitine [periplasm] + H2O [cytosol] + 0.786829 prot_P14175 [cytosol] + 0.670256 prot_P14176 [cytosol] + 0.320901 prot_P0AFM2 [cytosol] => ADP [cytosol] + D-Carnitine [cytosol] + H+ [cytosol] + Phosphate [cytosol]
   Genes: proX [b2679] and proV [b2677] and proW [b2678]

274. D-carnitine outward transport (H+ antiport) (reversible) (CRNDt2rpp_REV)
   D-Carnitine [cytosol] + H+ [cytosol] + 0.585962 prot_P0C0L7 [cytosol] => D-Carnitine [periplasm] + H+ [periplasm]
   Genes: proP [b4111]

275. D-carnitine outward transport (H+ antiport) (CRNDt2rpp)
   D-Carnitine [periplasm] + H+ [periplasm] + 0.585962 prot_P0C0L7 [cytosol] => D-Carnitine [cytosol] + H+ [cytosol]
   Genes: proP [b4111]

276. L-carnitine/D-carnitine antiporter (periplasm) (CRNt8pp)
   D-Carnitine [cytosol] + L-Carnitine [periplasm] + 0.604562 prot_P31553 [cytosol] => D-Carnitine [periplasm] + L-Carnitine [cytosol]
   Genes: caiT [b0040]

277. L-carnitine outward transport (H+ antiport) (reversible) (CRNt2rpp_REV)
   L-Carnitine [cytosol] + H+ [cytosol] + 0.585962 prot_P0C0L7 [cytosol] => L-Carnitine [periplasm] + H+ [periplasm]
   Genes: proP [b4111]

278. L-carnitine transport via ABC system (periplasm) (CRNabcpp)
   ATP [cytosol] + L-Carnitine [periplasm] + H2O [cytosol] + 0.787615 prot_P14175 [cytosol] + 0.670926 prot_P14176 [cytosol] + 0.321222 prot_P0AFM2 [cytosol] => ADP [cytosol] + L-Carnitine [cytosol] + H+ [cytosol] + Phosphate [cytosol]
   Genes: proX [b2679] and proV [b2677] and proW [b2678]

279. L-carnitine outward transport (H+ antiport) (CRNt2rpp)
   L-Carnitine [periplasm] + H+ [periplasm] + 0.585962 prot_P0C0L7 [cytosol] => L-Carnitine [cytosol] + H+ [cytosol]
   Genes: proP [b4111]

280. Carnitine/butyrobetaine antiporter (periplasm) (CRNt7pp)
   L-Carnitine [periplasm] + Gamma-butyrobetaine [cytosol] + 0.604562 prot_P31553 [cytosol] => L-Carnitine [cytosol] + Gamma-butyrobetaine [periplasm]
   Genes: caiT [b0040]

281. Crotonobetaine transport via ABC system (periplasm) (CTBTabcpp)
   ATP [cytosol] + Crotonobetaine [periplasm] + H2O [cytosol] + 0.32092 prot_P14175 [cytosol] + 0.273374 prot_P14176 [cytosol] + 0.130884 prot_P0AFM2 [cytosol] => ADP [cytosol] + Crotonobetaine [cytosol] + H+ [cytosol] + Phosphate [cytosol]
   Genes: proW [b2678] and proV [b2677] and proX [b2679]

282. Cronobetaine outward transport (H+ antiport) (reversible) (CTBTt2rpp_REV)
   Crotonobetaine [cytosol] + H+ [cytosol] + 0.585962 prot_P0C0L7 [cytosol] => Crotonobetaine [periplasm] + H+ [periplasm]
   Genes: proP [b4111]

283. Cronobetaine outward transport (H+ antiport) (CTBTt2rpp)
   Crotonobetaine [periplasm] + H+ [periplasm] + 0.585962 prot_P0C0L7 [cytosol] => Crotonobetaine [cytosol] + H+ [cytosol]
   Genes: proP [b4111]

284. L-cysteine export via ABC system (cytoplasm to periplasm) (CYSabc2pp), EC 3.6.3.21
   ATP [cytosol] + L-Cysteine [cytosol] + H2O [cytosol] + 2.2201 prot_P23886 [cytosol] + 2.29547 prot_P29018 [cytosol] => ADP [cytosol] + L-Cysteine [periplasm] + H+ [cytosol] + Phosphate [cytosol]
   Genes: cydD [b0887] and cydC [b0886]

285. L-cysteine uptake via ABC system (periplasm) (CYSabcpp), EC 3.6.3.21
   ATP [cytosol] + L-Cysteine [periplasm] + H2O [cytosol] + 1.41825 prot_P37774 [cytosol] + 1.27088 prot_P0AFT2 [cytosol] + 0.744023 prot_P0AEM9 [cytosol] => ADP [cytosol] + L-Cysteine [cytosol] + H+ [cytosol] + Phosphate [cytosol]
   Genes: tcyL [b1918] and tcyJ [b1920] and tcyN [b1917]

286. Cytidine transport in via proton symport (periplasm) (CYTDt2pp_copy2)
   Cytidine [periplasm] + H+ [periplasm] + 0.492949 prot_P45562 [cytosol] => Cytidine [cytosol] + H+ [cytosol]
   Genes: xapB [b2406]

287. Cytidine transport in via proton symport (periplasm) (reversible) (CYTDt2pp_copy2_REV)
   Cytidine [cytosol] + H+ [cytosol] + 0.492949 prot_P45562 [cytosol] => Cytidine [periplasm] + H+ [periplasm]
   Genes: xapB [b2406]

288. 2-dehydro-3-deoxy-D-gluconate transport via proton symport, reversible (periplasm) (DDGLCNt2rpp)
   2-Dehydro-3-deoxy-D-gluconate [periplasm] + H+ [periplasm] + 0.359712 prot_P0A712 [cytosol] => 2-Dehydro-3-deoxy-D-gluconate [cytosol] + H+ [cytosol]
   Genes: kdgT [b3909]

289. 2-dehydro-3-deoxy-D-gluconate transport via proton symport, reversible (periplasm) (reversible) (DDGLCNt2rpp_REV)
   2-Dehydro-3-deoxy-D-gluconate [cytosol] + H+ [cytosol] + 0.359712 prot_P0A712 [cytosol] => 2-Dehydro-3-deoxy-D-gluconate [periplasm] + H+ [periplasm]
   Genes: kdgT [b3909]

290. D-xylonate reversible tranposrt (periplasm) (DXYLONtpp)
   D-Xylonate [periplasm] => D-Xylonate [cytosol]

291. D-xylonate reversible tranposrt (periplasm) (reversible) (DXYLONtpp_REV)
   D-Xylonate [cytosol] => D-Xylonate [periplasm]

292. D-fructuronate transport via proton symport, reversible (periplasm) (FRUURt2rpp)
   D-Fructuronate [periplasm] + H+ [periplasm] + 0.503611 prot_P0AC94 [cytosol] => D-Fructuronate [cytosol] + H+ [cytosol]
   Genes: gntP [b4321]

293. D-fructuronate transport via proton symport, reversible (periplasm) (reversible) (FRUURt2rpp_REV)
   D-Fructuronate [cytosol] + H+ [cytosol] + 0.503611 prot_P0AC94 [cytosol] => D-Fructuronate [periplasm] + H+ [periplasm]
   Genes: gntP [b4321]

294. L-fucose transport via proton symport (periplasm) (FUCtpp)
   L-Fucose [periplasm] + H+ [periplasm] + 0.507959 prot_P11551 [cytosol] => L-Fucose [cytosol] + H+ [cytosol]
   Genes: fucP [b2801]

295. L-fucose transport via proton symport (periplasm) (reversible) (FUCtpp_REV)
   L-Fucose [cytosol] + H+ [cytosol] + 0.507959 prot_P11551 [cytosol] => L-Fucose [periplasm] + H+ [periplasm]
   Genes: fucP [b2801]

296. D-galacturonate transport via proton symport, reversible (periplasm) (GALURt2rpp)
   D-Galacturonate [periplasm] + H+ [periplasm] + 0.500983 prot_P0AA78 [cytosol] => D-Galacturonate [cytosol] + H+ [cytosol]
   Genes: exuT [b3093]

297. D-galacturonate transport via proton symport, reversible (periplasm) (reversible) (GALURt2rpp_REV)
   D-Galacturonate [cytosol] + H+ [cytosol] + 0.500983 prot_P0AA78 [cytosol] => D-Galacturonate [periplasm] + H+ [periplasm]
   Genes: exuT [b3093]

298. Glycerol transport via channel (periplasm) (GLYCtpp)
   Glycerol [cytosol] + 0.318162 prot_P0AER0 [cytosol] => Glycerol [periplasm]
   Genes: glpF [b3927]

299. Glycerol transport via channel (periplasm) (reversible) (GLYCtpp_REV)
   Glycerol [periplasm] + 0.318162 prot_P0AER0 [cytosol] => Glycerol [cytosol]
   Genes: glpF [b3927]

300. Glycine transport in via sodium symport (periplasm) (GLYt4pp)
   Glycine [periplasm] + Sodium [periplasm] + 0.551955 prot_P30143 [cytosol] => Glycine [cytosol] + Sodium [cytosol]
   Genes: yaaJ [b0007]

301. Glycine transport via facillitated diffusion (GLYtpp)
   Glycine [cytosol] <=> Glycine [periplasm]
   Genes: glpF [b3927]

302. Guanosine transport in via proton symport (periplasm) (GSNt2pp)
   Guanosine [periplasm] + H+ [periplasm] + 0.495609 prot_P0AFF4 [cytosol] => Guanosine [cytosol] + H+ [cytosol]
   Genes: nupG [b2964]

303. Guanosine transport out via proton antiport (periplasm) (GSNt3pp)
   Guanosine [cytosol] + H+ [periplasm] + 0.44703 prot_P0ADL1 [cytosol] => Guanosine [periplasm] + H+ [cytosol]
   Genes: nepI [b3662]

304. Glutathione export via ABC system (cytoplasm to periplasm) (GTHRDabc2pp)
   ATP [cytosol] + Reduced glutathione [cytosol] + H2O [cytosol] + 1.07464 prot_P23886 [cytosol] + 1.11112 prot_P29018 [cytosol] => ADP [cytosol] + Reduced glutathione [periplasm] + H+ [cytosol] + Phosphate [cytosol]
   Genes: cydC [b0886] and cydD [b0887]

305. Reduced glutathione via ABC system (periplasm) (GTHRDabcpp)
   ATP [cytosol] + Reduced glutathione [periplasm] + H2O [cytosol] + 0.956062 prot_P75796 [cytosol] + 0.390578 prot_P75797 [cytosol] + 0.235619 prot_P75798 [cytosol] + 0.229892 prot_P75799 [cytosol] => ADP [cytosol] + Reduced glutathione [cytosol] + H+ [cytosol] + Phosphate [cytosol]
   Genes: gsiC [b0831] and gsiB [b0830] and gsiA [b0829] and gsiD [b0832]

306. 3-hydroxycinnamic acid transport via proton symport, reversible (periplasm) (HCINNMt2rpp)
   3-hydroxycinnamic acid [periplasm] + H+ [periplasm] + 0.443921 prot_P77589 [cytosol] => 3-hydroxycinnamic acid [cytosol] + H+ [cytosol]
   Genes: mhpT [b0353]

307. 3-hydroxycinnamic acid transport via proton symport, reversible (periplasm) (reversible) (HCINNMt2rpp_REV)
   3-hydroxycinnamic acid [cytosol] + H+ [cytosol] + 0.443921 prot_P77589 [cytosol] => 3-hydroxycinnamic acid [periplasm] + H+ [periplasm]
   Genes: mhpT [b0353]

308. Hexanoate transport via proton symport, reversible (periplasm) (HEXt2rpp)
   H+ [periplasm] + Hexanoate (n-C6:0) [periplasm] + 0.507778 prot_P76460 [cytosol] => H+ [cytosol] + Hexanoate (n-C6:0) [cytosol]
   Genes: atoE [b2223]

309. Hexanoate transport via proton symport, reversible (periplasm) (reversible) (HEXt2rpp_REV)
   H+ [cytosol] + Hexanoate (n-C6:0) [cytosol] + 0.507778 prot_P76460 [cytosol] => H+ [periplasm] + Hexanoate (n-C6:0) [periplasm]
   Genes: atoE [b2223]

310. L-histidine transport via ABC system (periplasm) (HISabcpp), EC 3.6.3.21
   ATP [cytosol] + H2O [cytosol] + L-Histidine [periplasm] + 0.444992 prot_P07109 [cytosol] + 0.208651 prot_P0AEU3 [cytosol] + 0.191404 prot_P52094 [cytosol] + 0.221176 prot_P0AEU0 [cytosol] => ADP [cytosol] + H+ [cytosol] + L-Histidine [cytosol] + Phosphate [cytosol]
   Genes: hisM [b2307] and hisP [b2306] and hisQ [b2308] and hisJ [b2309]

311. L-histidine reversible transport via proton symport (periplasm) (reversible) (HISt2rpp_REV)
   H+ [cytosol] + L-Histidine [cytosol] + 0.530876 prot_P15993 [cytosol] => H+ [periplasm] + L-Histidine [periplasm]
   Genes: aroP [b0112]

312. L-histidine reversible transport via proton symport (periplasm) (HISt2rpp)
   H+ [periplasm] + L-Histidine [periplasm] + 0.530876 prot_P15993 [cytosol] => H+ [cytosol] + L-Histidine [cytosol]
   Genes: aroP [b0112]

313. 3-(3-hydroxyphenyl)propionate transport via proton symport, reversible (periplasm) (HPPPNt2rpp)
   3-(3-hydroxy-phenyl)propionate [periplasm] + H+ [periplasm] + 0.443921 prot_P77589 [cytosol] => 3-(3-hydroxy-phenyl)propionate [cytosol] + H+ [cytosol]
   Genes: mhpT [b0353]

314. 3-(3-hydroxyphenyl)propionate transport via proton symport, reversible (periplasm) (reversible) (HPPPNt2rpp_REV)
   3-(3-hydroxy-phenyl)propionate [cytosol] + H+ [cytosol] + 0.443921 prot_P77589 [cytosol] => 3-(3-hydroxy-phenyl)propionate [periplasm] + H+ [periplasm]
   Genes: mhpT [b0353]

315. L-idonate transport via proton symport, reversible (periplasm) (IDONt2rpp), EC 3.6.3
   H+ [periplasm] + L-Idonate [periplasm] + 0.491891 prot_P39344 [cytosol] => H+ [cytosol] + L-Idonate [cytosol]
   Genes: idnT [b4265]

316. L-idonate transport via proton symport, reversible (periplasm) (reversible) (IDONt2rpp_REV), EC 3.6.3
   H+ [cytosol] + L-Idonate [cytosol] + 0.491891 prot_P39344 [cytosol] => H+ [periplasm] + L-Idonate [periplasm]
   Genes: idnT [b4265]

317. L-isoleucine transport via ABC system (periplasm) (ILEabcpp)
   ATP [cytosol] + H2O [cytosol] + L-Isoleucine [periplasm] + 1.35175 prot_P22731 [cytosol] + 1.46052 prot_P0A9S7 [cytosol] + 2.3772 prot_P22729 [cytosol] + 1.69455 prot_P0AEX7 [cytosol] + 2.00764 prot_P0AD96 [cytosol] => ADP [cytosol] + H+ [cytosol] + L-Isoleucine [cytosol] + Phosphate [cytosol]
   Genes: livM [b3456] and livG [b3455] and livJ [b3460] and livH [b3457] and livF [b3454]

318. L-isoleucine transport out via proton antiport (periplasm) (ILEt3pp)
   H+ [periplasm] + L-Isoleucine [cytosol] + 0.478397 prot_P39277 [cytosol] => H+ [cytosol] + L-Isoleucine [periplasm]
   Genes: yjeH [b4141]

319. L-isoleucine reversible transport via proton symport (periplasm) (ILEt2rpp)
   H+ [periplasm] + L-Isoleucine [periplasm] + 0.493686 prot_P0AD99 [cytosol] => H+ [cytosol] + L-Isoleucine [cytosol]
   Genes: brnQ [b0401]

320. Indole transport via proton symport, irreversible (periplasm) (INDOLEt2pp)
   H+ [cytosol] + Indole [cytosol] + 0.574156 prot_P02930 [cytosol] + 0.441432 prot_P24180 [cytosol] + 1.19075 prot_P24181 [cytosol] => H+ [periplasm] + Indole [periplasm]
   Genes: (acrF [b3266] and acrE [b3265]) and tolC [b3035]

321. Indole transport via proton symport, reversible (periplasm) (INDOLEt2rpp)
   H+ [periplasm] + Indole [periplasm] + 0.473643 prot_P0AAD2 [cytosol] => H+ [cytosol] + Indole [cytosol]
   Genes: mtr [b3161]

322. Malate transport via proton symport (2 H) (periplasm) (MALt2_2pp)
   2 H+ [periplasm] + L-Malate [periplasm] + 0.331553 prot_P0A830 [cytosol] => 2 H+ [cytosol] + L-Malate [cytosol]
   Genes: dctA [b3528]

323. L-malate transport out via proton antiport (periplasm) (MALt3pp)
   H+ [periplasm] + L-Malate [cytosol] => H+ [cytosol] + L-Malate [periplasm]

324. Manganese transport in via permease (no H+) (MN2tipp)
   Manganese [cytosol] + 0.214925 prot_P76264 [cytosol] => Manganese [periplasm]
   Genes: mntP [b1821]

325. Manganese (Mn+2) transport in via proton symport (periplasm) (MNt2pp)
   H+ [periplasm] + Manganese [periplasm] + 0.472158 prot_P0A769 [cytosol] => H+ [cytosol] + Manganese [cytosol]
   Genes: mntH [b2392]

326. Phenylacetaldehyde reversible transport via proton symport (periplasm) (PACALDt2rpp)
   H+ [periplasm] + Phenylacetaldehyde [periplasm] => H+ [cytosol] + Phenylacetaldehyde [cytosol]

327. Phenylacetaldehyde reversible transport via proton symport (periplasm) (reversible) (PACALDt2rpp_REV)
   H+ [cytosol] + Phenylacetaldehyde [cytosol] => H+ [periplasm] + Phenylacetaldehyde [periplasm]

328. Propanal transport via channel (periplasm) (PPALtpp)
   Propanal [cytosol] => Propanal [periplasm]

329. Propanal transport via channel (periplasm) (reversible) (PPALtpp_REV)
   Propanal [periplasm] => Propanal [cytosol]

330. 3-phenylpropionate transport via proton symport, reversible (periplasm) (PPPNt2rpp)
   H+ [periplasm] + Phenylpropanoate [periplasm] + 0.44437 prot_Q47142 [cytosol] => H+ [cytosol] + Phenylpropanoate [cytosol]
   Genes: hcaT [b2536]

331. 3-phenylpropionate transport via proton symport, reversible (periplasm) (reversible) (PPPNt2rpp_REV)
   H+ [cytosol] + Phenylpropanoate [cytosol] + 0.44437 prot_Q47142 [cytosol] => H+ [periplasm] + Phenylpropanoate [periplasm]
   Genes: hcaT [b2536]

332. Quinate transport (periplasm) (QUIN2tpp)
   Quinate [periplasm] => Quinate [cytosol]

333. Quinate transport (periplasm) (reversible) (QUIN2tpp_REV)
   Quinate [cytosol] => Quinate [periplasm]

334. L-serine via sodium symport (periplasm) (SERt4pp)
   Sodium [periplasm] + L-Serine [periplasm] + 0.464509 prot_P0AGE4 [cytosol] => Sodium [cytosol] + L-Serine [cytosol]
   Genes: sstT [b3089]

335. L-serine export via facilitated transport (SERtpp)
   L-Serine [cytosol] + 0.345342 prot_P31125 [cytosol] => L-Serine [periplasm]
   Genes: eamA [b1533]

336. Thymidine transport in via proton symport (periplasm) (THMDt2pp_copy2)
   H+ [periplasm] + Thymidine [periplasm] + 0.492949 prot_P45562 [cytosol] => H+ [cytosol] + Thymidine [cytosol]
   Genes: xapB [b2406]

337. Thymidine transport in via proton symport (periplasm) (reversible) (THMDt2pp_copy2_REV)
   H+ [cytosol] + Thymidine [cytosol] + 0.492949 prot_P45562 [cytosol] => H+ [periplasm] + Thymidine [periplasm]
   Genes: xapB [b2406]

338. Uridine transport in via proton symport (periplasm) (URIt2pp_copy2)
   H+ [periplasm] + Uridine [periplasm] + 0.492949 prot_P45562 [cytosol] => H+ [cytosol] + Uridine [cytosol]
   Genes: xapB [b2406]

339. Uridine transport in via proton symport (periplasm) (reversible) (URIt2pp_copy2_REV)
   H+ [cytosol] + Uridine [cytosol] + 0.492949 prot_P45562 [cytosol] => H+ [periplasm] + Uridine [periplasm]
   Genes: xapB [b2406]

340. Xanthine reversible transport (periplasm) (XANtpp)
   Xanthine [periplasm] => Xanthine [cytosol]

341. Xanthine reversible transport (periplasm) (reversible) (XANtpp_REV)
   Xanthine [cytosol] => Xanthine [periplasm]

342. Xanthosine transport via proton symport (periplasm) (XTSNt2rpp)
   H+ [periplasm] + Xanthosine [periplasm] + 0.492949 prot_P45562 [cytosol] => H+ [cytosol] + Xanthosine [cytosol]
   Genes: xapB [b2406]

343. Xanthosine transport via proton symport (periplasm) (reversible) (XTSNt2rpp_REV)
   H+ [cytosol] + Xanthosine [cytosol] + 0.492949 prot_P45562 [cytosol] => H+ [periplasm] + Xanthosine [periplasm]
   Genes: xapB [b2406]